One subsystem of KBase model GCF_000550785.1, a genome-scale metabolic model of Corynebacterium casei LMG S-19264: 4 reactions and 10 genes.
The model file names no subsystems; reactions are grouped by the subsystem or pathway that their identifiers have in BiGG, VMH, KEGG or MetaCyc, so a group may be only a fragment of its pathway.

1. hydrogen-peroxide:hydrogen-peroxide oxidoreductase, EC 1.11.1.21, 1.11.1.6
   2 H2O2 -> 2 H2O + O2  (cytosol)
   Genes: CCASEI_RS01665

2. Glycolate:oxygen 2-oxidoreductase, EC 1.1.3.15
   O2 + Glycolate -> H2O2 + Glyoxalate  (cytosol)
   Genes: CCASEI_RS02480

3. aldehyde dehydrogenase (glyoxylate, NAD)
   H2O + NAD + Glyoxalate <-> NADH + 2 H+ + Oxalate  (cytosol)
   Genes: CCASEI_RS10860 and vdh and exaC and CCASEI_RS13830

4. Formate:NAD+ oxidoreductase, EC 1.17.1.9, 1.2.1.2
   NAD + Formate -> NADH + CO2  (cytosol)
   Genes: (CCASEI_RS09145 and fdnG) or CCASEI_RS09135 or fdhD

Genes: CCASEI_RS10860, vdh, exaC, CCASEI_RS13830, CCASEI_RS01665, CCASEI_RS02480, CCASEI_RS09145, fdnG, CCASEI_RS09135, fdhD

Subsystem: Glyoxylate and dicarboxylate metabolism